Terpenoid backbone biosynthesis in Gardnerella vaginalis
Subsystem of 2702.168 (emmamglass/Gardnerella_Pangenome), a genome-scale metabolic model of Gardnerella vaginalis. It holds 10 reactions and 8 genes.
The model file names no subsystems; reactions are grouped by the subsystem or pathway that their identifiers have in BiGG, VMH, KEGG or MetaCyc, so a group may be only a fragment of its pathway.
The model names genes by KEGG entries, such as gvg:HMPREF0421_21108. These are probably homologs, not this organism's own genes.

reaction | equation | compartment | EC | gene rule | PMID
rxn37685_c: Hydroxymethylglutaryl-Coa Reductase | 2 NAD + CoA + Mevalonic acid <=> 2 NADH + 2 H+ + HMG-CoA | cytosol | 1.1.1.88 | gvg:HMPREF0421_21108 | -
rxn26481_c: (E)-4-hydroxy-3-methylbut-2-en-1-yl diphosphate reductase | 1-Hydroxy-2-methyl-2-butenyl 4-diphosphate + NADH + H+ => H2O + NAD + DMAPP | cytosol | 1.17.1.2 | tfr:BR63_04245 | -
rxn19936_c: Isopentenylpyrophosphate Isomerase | Isopentenyldiphosphate <=> DMAPP | cytosol | 5.3.3.2 | gvg:HMPREF0421_21151 or piv:NCTC13079_01562 | -
rxn38135_c: (2E,6E)-farnesyl diphosphate synthetase | Isopentenyldiphosphate + DMAPP => PPi + H+ + Geranyldiphosphate | cytosol | 2.5.1.1 | gvh:HMPREF9231_0947 | -
rxn38104_c: (2E,6E)-farnesyl diphosphate synthase | Geranyldiphosphate + Isopentenyldiphosphate => Farnesyldiphosphate + PPi + H+ | cytosol | 2.5.1.10 | gvh:HMPREF9231_0947 | -
rxn38099_c: Trans,Trans-Farnesyl-Diphosphate:Isopentenyl-Diphosphate Farnesyltranstransferase | Isopentenyldiphosphate + Farnesyldiphosphate => Geranylgeranyl diphosphate + PPi + H+ | cytosol | 2.5.1.29 | gvh:HMPREF9231_0947 | -
rxn19956_c: (E)-4-hydroxy-3-methylbut-2-en-1-yl diphosphate reductase | NADPH + H+ + 1-Hydroxy-2-methyl-2-butenyl 4-diphosphate => H2O + NADP + Isopentenyldiphosphate | cytosol | 1.17.1.2 | tfr:BR63_04245 | -
rxn32376_c: Di-Trans,Poly-Cis-Decaprenyl-Diphosphate:Isopentenyl-Diphosphate | trans,trans,cis-Geranylgeranyl diphosphate + 7 Isopentenyldiphosphate => 7 PPi + 7 H+ + Bactoprenyl diphosphate | cytosol | 2.5.1.31 | gvg:HMPREF0421_20508 | -
rxn00829_c: Atp:(R)-5-Diphosphomevalonate Carboxy-Lyase (Adding Atp; Isopentenyl-Diphosphate-Forming) | 5-diphosphomevalonate + ATP => Isopentenyldiphosphate + ADP + Phosphate + CO2 | cytosol | 4.1.1.33 | gvg:HMPREF0421_21152 | -
rxn16686_c: CAAX protease | S-Farnesyl protein + H2O <=> Peptide + Protein C-terminal S-farnesyl-L-cysteine | cytosol | 3.4.22.-, 3.4.24.84 | stri:C7M71_006460 | -

Genes: gvg:HMPREF0421_21151, piv:NCTC13079_01562, gvh:HMPREF9231_0947, gvg:HMPREF0421_21108, gvg:HMPREF0421_20508, tfr:BR63_04245, gvg:HMPREF0421_21152, stri:C7M71_006460